AGORA2 Salmonella enterica subsp enterica serovar Agona str 36 H 00, a genome-scale metabolic model of Salmonella enterica subsp enterica serovar Agona str 36 H 00: subsystems with one or two reactions

Toluene degradation
- (Hydroxymethylphenyl)succinyl-CoA + Nicotinamide adenine dinucleotide <-> Benzoylsuccinyl-CoA + proton + Nicotinamide adenine dinucleotide - reduced in the cytosol. (3S)-3-Hydroxyacyl-CoA:NAD+ oxidoreductase, encoded by SA36_RS25775 or SA36_RS07485.
- 4-Methylmuconolactone <-> 3-Methylmuconolactone in the cytosol. 4-Carboxymethyl-4-methylbut-2-en-1,4-olide methylmutase, encoded by WP_000098736.1.

Carbon fixation pathways in prokaryotes
- 3-hydroxypropanoyl-CoA(4-) <-> Water + acryloyl-CoA(4-) in the cytosol. 3-Hydroxypropionyl-CoA hydro-lyase, encoded by (SA36_RS07485 or SA36_RS25775) or (SA36_RS19005 or WP_001069128.1).

alpha-Linolenic acid metabolism
- 8-[(1R,2R)-3-Oxo-2-{(Z)-pent-2-enyl}cyclopentyl]octanoate + Nicotinamide adenine dinucleotide phosphate <-> 9(S),13(S)-12-Oxo-PDA + proton + Nicotinamide adenine dinucleotide phosphate - reduced in the cytosol. 8-[(1R,2R)-3-oxo-2-{(Z)-pent-2-enyl}cyclopentyl]octanoate:NADP+ 4-oxidoreductase, encoded by WP_000814346.1.

Glycine, serine and threonine metabolism
- 2-Aminobut-2-enoate + Water <-> 2-Oxobutanoate + Ammonium in the cytosol. 2-Aminobut-2-enoate aminohydrolase (spontaneous), encoded by SA36_RS24885.

Phosphonate and phosphinate metabolism
- (2-Aminoethyl)phosphonate + Pyruvate -> L-alanine + Phosphonoacetaldehyde in the cytosol. 2 aminoethylphosphonate pyruvate transaminase (EC 2.6.1.37), encoded by SA36_RS11275.

Atrazine degradation
- Biuret + Water <-> Allophanate + Ammonium in the cytosol. biuret amidohydrolase, encoded by WP_000114987.1 or SA36_RS28255.
- Biuret + Water + proton <-> Carbon dioxide + Ammonium + Urea in the cytosol. Biuret amidohydrolase, encoded by WP_000114987.1 or SA36_RS28255.

Transport, extracellular
- Benzamide [extracellular space] <-> Benzamide [periplasm]. Benzamide diffusion extracellular to periplasm, no gene assigned.

Benzoate degradation
- cis-1,2-dihydroxycyclohexa-3,5-diene-1-carboxylate + Nicotinamide adenine dinucleotide -> Catechol + Carbon dioxide + proton + Nicotinamide adenine dinucleotide - reduced in the cytosol. 1,2-dihydrodihydroxybenzoate dehydrogenase (EC 1.3.1.25), encoded by WP_001112174.1.
- 4-Carboxy-2-hydroxymuconate semialdehyde + Water <-> 4-Carboxy-2-oxo-4-pentenoate + Formate + proton in the cytosol. 4-Carboxy-2-hydroxymuconate semialdehyde Hydrolase, encoded by SA36_RS22900 or WP_001098923.1.

C5-branched dibasic acid metabolism
- (3S)-Citryl-CoA <-> Acetyl-CoA + proton + Oxaloacetate in the cytosol. (3S)-citryl-CoA oxaloacetate-lyase (acetyl-CoA-forming), encoded by SA36_RS22240 or WP_000478653.1.

Oxidative phosphorylation
- 2 Ferrocytochrome C + Hydrogen peroxide + 2 proton -> 2 Ferricytochrome c + 2 Water in the cytosol. Cytochrome c peroxidase (EC 1.11.1.5), encoded by WP_000724476.1.
- Water + Diphosphate -> proton + 2 hydrogenphosphate in the cytosol. Inorganic Diphosphatase (EC 3.6.1.1), encoded by (SA36_RS27415 or WP_000055079.1) or WP_001231950.1.

Biosynthesis of siderophore group nonribosomal peptides
- Water + Isochorismate -> 2,3-Dihydro-2,3-dihydroxybenzoate + Pyruvate in the cytosol. isochorismatase (EC 3.3.2.1), encoded by SA36_RS10515 or WP_001007164.1.
- 2,3-Dihydro-2,3-dihydroxybenzoate + Nicotinamide adenine dinucleotide <-> 2,3-Dihydroxybenzoate + proton + Nicotinamide adenine dinucleotide - reduced in the cytosol. 2,3-dihydro-2,3-dihydroxybenzoate dehydrogenase (EC 1.3.1.28), encoded by SA36_RS10510.

Nicotine degradation
- 2,6-Dihydroxypseudooxynicotine + Water <-> 2,6-Dihydroxypyridine + 4-Methylaminobutyrate + proton in the cytosol. 2,6-dihydroxypseudooxynicotine hydrolase, encoded by SA36_RS22900 or WP_001098923.1.
- 2,3-Dimethylmalate <-> Propionate + Pyruvate in the cytosol. 2,3-Dimethylmalate pyruvate-lyase, encoded by WP_000640013.1.

tRNA Charging
- L-Glutamyl-tRNA(Glu) + proton + Nicotinamide adenine dinucleotide phosphate - reduced -> L-Glutamate 1-semialdehyde + Nicotinamide adenine dinucleotide phosphate + tRNA (Glu) in the cytosol. glutamyl-tRNA reductase (EC 1.2.1.70), encoded by WP_000173208.1 or SA36_RS18525.
- ATP + L-glutamate + tRNA (Glu) -> AMP + L-Glutamyl-tRNA(Glu) + Diphosphate in the cytosol. Glutamyl-tRNA synthetase (EC 6.1.1.17), encoded by SA36_RS07360.

Inorganic ion metabolism
- Mercury + Nicotinamide adenine dinucleotide phosphate <-> proton + Hg2+ + Nicotinamide adenine dinucleotide phosphate - reduced in the cytosol. Hg:NADP+ oxidoreductase, encoded by SA36_RS23025.

Xylene degradation
- 2-Hydroxy-6-oxo-7-methylocta-2,4-dienoate + Water <-> proton + Isobutyrate, 2-Methylpropanoate + 2-Oxopent-4-enoate in the cytosol. 2-Hydroxy-6-oxo-7-methylocta-2,4-dienoate acylhydrolase, encoded by SA36_RS22900 or WP_001098923.1.
- Acetate + proton + 2-Oxopent-4-enoate <-> 2-Hydroxy-6-oxo-hept-2,4-dienoate + Water in the cytosol. 2-hydroxymuconic semi-aldehyde (m-xylene), encoded by SA36_RS22900 or WP_001098923.1.

Arachidonic acid metabolism
- 5(S)-HPETE(1-) + 2 Reduced glutathione -> 5(S)-HETE + Oxidized glutathione + Water in the cytosol. Glutathione Peroxidase (EC 1.11.1.9), encoded by SA36_RS13020 or WP_001181566.1.

Histone phosphorylation
- Protein serine <-> [Protein]-D-serine in the cytosol. [Protein]-L-serine epimerase, encoded by SA36_RS25115 or WP_000201803.1.
- ATP + Protein histidine -> ADP + proton + Protein N-pros-phosphohistidine in the cytosol. ATP:protein-L-histidine N(pi)-phosphotransferase, encoded by WP_000095689.1 or SA36_RS15725 or SA36_RS07730.

Limonene and pinene degradation
- cis-2-Methyl-5-isopropylhexa-2,5-dienal + Water + Nicotinamide adenine dinucleotide <-> cis-2-Methyl-5-isopropylhexa-2,5-dienoic acid + 2 proton + Nicotinamide adenine dinucleotide - reduced in the cytosol. cis-2-Methyl-5-isopropylhexa-2,5-dienal dehydrogenase, encoded by SA36_RS15020 or WP_000799940.1 or WP_001289141.1.
- Water + Nicotinamide adenine dinucleotide + trans-2-Methyl-5-isopropylhexa-2,5-dienal <-> 2 proton + Nicotinamide adenine dinucleotide - reduced + trans-2-Methyl-5-isopropylhexa-2,5-dienoic acid in the cytosol. trans-2-Methyl-5-isopropylhexa-2,5-dienal dehydrogenase, encoded by WP_001289141.1 or WP_000799940.1 or SA36_RS15020.

Naphthalene degradation
- 2-Methylnaphthalene + Fumarate -> Naphthyl-2-methyl-succinic acid in the cytosol. Spore photoproduct lyase (EC 4.1.99.-), encoded by WP_001076978.1.
- Naphthyl-2-methyl-succinic acid + Succinyl-CoA <-> Naphthyl-2-methyl-succinyl-CoA + Succinate in the cytosol. Acetyl-CoA:acetoacetyl-CoA transferase, alpha subunit (EC 2.8.3.8) (EC 2.8.3.-), encoded by SA36_RS12940 and SA36_RS12940.

D-Arginine and D-ornithine metabolism
- Ornithine <-> D-ornithinium(1+) in the cytosol. Ornithine racemase, encoded by SA36_RS25775 or SA36_RS07485.

Oxalate metabolism
- ATP + Coenzyme A + proton + oxalate(2-) <-> AMP + oxalyl-CoA + Diphosphate in the cytosol. Oxalate:CoA ligase (AMP-forming) (EC 6.2.1.8), encoded by WP_000153653.1 or SA36_RS22930.

Cyanoamino acid metabolism
- (Z)-Phenylacetaldehyde oxime <-> Benzyl cyanide + Water in the cytosol. (Z)-phenylacetaldehyde-oxime hydro-lyase, encoded by SA36_RS18650 or WP_000197892.1 or SA36_RS19275.

Aminophosphonate metabolism
- Water + Phosphonoacetaldehyde -> Acetaldehyde + hydrogenphosphate in the cytosol. phosphonoacetaldehyde hydrolase (EC 3.11.1.1), encoded by WP_001079739.1 or SA36_RS11270.

CoA catabolism
- Water + pantetheine -> cysteaminium + (R)-Pantothenate in the cytosol. (R)-Pantetheine Amidohydrolase (EC 3.5.1.92), encoded by SA36_RS21710 or WP_000368450.1.
- N-[(R)-pantothenoyl]-L-cysteinate + ATP <-> N-((R)-4-Phosphopantothenoyl)-L-cysteine + ADP + proton in the cytosol. ATP:Pantothenate 4-Phosphotransferase (EC 2.7.1.33), encoded by SA36_RS24425.

Lipoate metabolism
- ATP + Lipoate <-> lipoyl-AMP(1-) + Diphosphate in the cytosol. RE1944 (EC 2.3.1.65), encoded by SA36_RS16500 or SA36_RS16505.

Phosphatidylinositol phosphate metabolism
- Water + 1-phosphatidyl-1D-myo-inositol 3-phosphate(3-) <-> 1-phosphatidyl-1D-myo-inositol(1-) + hydrogenphosphate in the cytosol. RE3270C, encoded by WP_000106854.1.

Carbon fixation in photosynthetic organisms
- Water + Sedoheptulose 1,7-bisphosphate -> hydrogenphosphate + Sedoheptulose 7-phosphate in the cytosol. Sedoheptulose 1,7-bisphosphate 1-phosphohydrolase, encoded by SA36_RS23130.

Isoquinoline alkaloid biosynthesis
- S-Adenosyl-L-methionine + Phospholipid olefinic fatty acid <-> S-Adenosyl-L-homocysteine + proton + Phospholipid methylene fatty acid in the cytosol. S-Adenosyl-L-methionine:unsaturated-phospholipid methyltransferase, encoded by SA36_RS25715.

Bile acid synthesis
- Nicotinamide adenine dinucleotide + 5beta-cholestane-3alpha,7alpha,26-triol <-> proton + Nicotinamide adenine dinucleotide - reduced + 3alpha,7alpha-dihydroxy-5beta-cholestan-26-al in the cytosol. Alcohol Dehydrogenase Bile Acid Biosynthesis, encoded by SA36_RS17480 or WP_000152567.1 or SA36_RS18400 or WP_000864936.1 or SA36_RS27065.